Published model iMB745: Tyrosine, Tryptophan, and Phenylalanine Metabolism
Organism: Methanosarcina acetivorans C2A
23 reactions and 28 genes.
The model file names no subsystems; reactions are grouped by the subsystem or pathway that their identifiers have in BiGG, VMH, KEGG or MetaCyc, so a group may be only a fragment of its pathway.

1. Anthranilate phosphoribosyltransferase (ANPRT), EC 2.4.2.18
   ppi + pran <-> anth + prpp  (cytoplasm)
   Genes: trpD

2. DKFPR
   dkfp + h + nadh <-> dkmp + nad  (cytoplasm)

3. DOHDUS
   dohau + h2o + nad -> dohdu + h + nadh + nh4  (cytoplasm)
   Genes: MA_RS23965

4. DHQS2
   dohdu -> 3dhq  (cytoplasm)
   Genes: MA_RS23965

5. Indole 3 pyruvate decarboxylase (INDPYRD), EC 4.1.1.43, 4.1.1.74
   h + indpyr <-> co2 + id3acald  (cytoplasm)
   Genes: MA_RS03115

6. IOR
   coa + 2 fdox + indpyr <-> co2 + 2 fdred + h + indaccoa  (cytoplasm)
   Genes: (iorA or iorA or MA_RS10325) and (MA_RS05350 or MA_RS08965)

7. IOR2
   coa + 2 fdox + phpyr <-> co2 + 2 fdred + h + phaccoa  (cytoplasm)
   Genes: ((iorA or iorA or MA_RS10325) and (MA_RS05350 or MA_RS08965)) or (MA_RS15250 and vorB and MA_RS15260)

8. IOR3
   34hpp + coa + 2 fdox <-> co2 + 2 fdred + h + hphaccoa  (cytoplasm)
   Genes: (iorA or iorA or MA_RS10325) and (MA_RS05350 or MA_RS08965)

9. Phenylalanine transaminase (PHETA1), EC 2.6.1.1, 2.6.1.5, 2.6.1.57
   akg + phe-L <-> glu-L + phpyr  (cytoplasm)
   Genes: MA_RS03340 or MA_RS07185 or MA_RS09470

10. Tyrosine transaminase (TYRTA), EC 2.6.1.1, 2.6.1.5, 2.6.1.57
   akg + tyr-L <-> 34hpp + glu-L  (cytoplasm)
   Genes: MA_RS03340 or MA_RS07185 or MA_RS09470

11. Phosphoribosylanthranilate isomerase (irreversible) (PRAIi), EC 5.3.1.24
   pran <-> 2cpr5p  (cytoplasm)
   Genes: MA_RS15670

12. Indole-3-glycerol-phosphate synthase (IGPS), EC 4.1.1.48
   2cpr5p + h <-> 3ig3p + co2 + h2o  (cytoplasm)
   Genes: MA_RS15690

13. Tryptophan synthase (indoleglycerol phosphate) (TRPS1), EC 4.2.1.20
   3ig3p + ser-L -> g3p + h2o + trp-L  (cytoplasm)
   Genes: trpA and (trpB or MA_RS16705)

14. Tryptophan synthase (indoleglycerol phosphate) (TRPS3), EC 4.1.2.8, 4.2.1.20
   3ig3p <-> g3p + indole  (cytoplasm)
   Genes: trpA

15. Tryptophan synthase (indole) (TRPS2), EC 4.2.1.122, 4.2.1.20
   indole + ser-L -> h2o + trp-L  (cytoplasm)
   Genes: trpB or MA_RS16705

16. Shikimate dehydrogenase (SHK3Dr), EC 1.1.1.25, 1.1.1.282
   nadp + skm <-> 3dhsk + h + nadph  (cytoplasm)
   Genes: MA_RS23975

17. Shikimate kinase (SHKK), EC 2.7.1.71
   atp + skm <-> adp + h + skm5p  (cytoplasm)
   Genes: MA_RS07150 or MA_RS16895

18. 3-phosphoshikimate 1-carboxyvinyltransferase (PSCVT), EC 2.5.1.19
   pep + skm5p <-> 3psme + pi  (cytoplasm)
   Genes: aroA

19. Chorismate synthase (CHORS), EC 4.2.3.5
   3psme -> chor + pi  (cytoplasm)
   Genes: aroC

20. Anthranilate synthase (ANS), EC 4.1.3.27
   chor + gln-L -> anth + glu-L + h + pyr  (cytoplasm)
   Genes: MA_RS15660 and trpE

21. Chorismate mutase (CHORM), EC 5.4.99.5
   chor -> pphn  (cytoplasm)
   Genes: MA_RS07145

22. Prephenate dehydrogenase (PPND), EC 1.3.1.12
   nad + pphn -> 34hpp + co2 + nadh  (cytoplasm)
   Genes: MA_RS23980

23. Prephenate dehydratase (PPNDH), EC 4.2.1.51, 4.2.1.91
   h + pphn -> co2 + h2o + phpyr  (cytoplasm)
   Genes: pheA

Genes: trpD, MA_RS15660, trpE, MA_RS07145, aroC, MA_RS23965, MA_RS15690, MA_RS03115, iorA, MA_RS10325, MA_RS05350, MA_RS08965, MA_RS15250, vorB, MA_RS15260, MA_RS03340, MA_RS07185, MA_RS09470, MA_RS23980, pheA, MA_RS15670, aroA, MA_RS23975, MA_RS07150, MA_RS16895, trpA, trpB, MA_RS16705